28137.14 (emmamglass/PATHGENN): D-Alanine metabolism
Organism: Prevotella veroralis
3 reactions and 4 genes.
The model file names no subsystems; reactions are grouped by the subsystem or pathway that their identifiers have in BiGG, VMH, KEGG or MetaCyc, so a group may be only a fragment of its pathway.
Gene identifiers with a prefix, such as aps:CFPG_122, appear to be sequence matches in KEGG and can belong to other species.

1. ALAR (rxn38030_c), EC 5.1.1.1
   L-Alanine <-> D-Alanine  (cytosol)
   Genes: aps:CFPG_122

2. ALAALAr (rxn38070_c), EC 6.3.2.4
   ATP + 2 D-Alanine -> ADP + Phosphate + H+ + Ala-Ala  (cytosol)
   Genes: pdn:HMPREF9137_0399 or hhy:Halhy_2387

3. D-Alanine:poly(ribitol phosphate) ligase (AMP-forming) (rxn06227_c), EC 6.1.1.13
   (Ribitol phosphate)n + ATP + D-Alanine <-> O-D-Alanyl-poly(ribitol phosphate) + PPi + AMP + H+  (cytosol)
   Genes: ppc:HMPREF9154_3069

Genes: aps:CFPG_122, pdn:HMPREF9137_0399, hhy:Halhy_2387, ppc:HMPREF9154_3069